# Cardiolipin Biosynthesis CL(14:0/18:4(6Z,9Z,12Z,15Z)/20:2(11Z,14Z)/18:2(9Z,12Z)) (SMP0201386, PW203079)

Organism: Homo sapiens
Category: Metabolic

## Reactions among these elements
1. Dihydroxyacetone phosphate + NADH => Glycerol 3-phosphate + NAD; catalyst: Glycerol-3-phosphate dehydrogenase [NAD(+)], cytoplasmic (GPD1)
2. Tetradecanoyl-CoA  + Glycerol 3-phosphate => Coenzyme A + LysoPA(14:0/0:0); catalyst: Glycerol-3-phosphate acyltransferase (GPAM), glycerol-3-phosphate acyltransferase
3. LysoPA(14:0/0:0) + Stearidonoyl-CoA => Coenzyme A + PA(14:0/18:4(6Z,9Z,12Z,15Z)); catalyst: 1-Acyl-sn-glycerol-3-phosphate acyltransferase epsilon

## Proteins
Glycerol-3-phosphate dehydrogenase [NAD(+)], cytoplasmic (GPD1, P21695); 1-Acyl-sn-glycerol-3-phosphate acyltransferase epsilon (AGPAT5, Q9NUQ2); Phosphatidate cytidylyltransferase 2 (CDS2, O95674); CDP-diacylglycerol--glycerol-3-phosphate 3-phosphatidyltransferase, mitochondrial (PGS1, Q32NB8); Phosphatidylglycerophosphatase and protein-tyrosine phosphatase 1 (PTPMT1, Q8WUK0); Cardiolipin synthase (CRLS1, Q9UJA2); Glycerol-3-phosphate acyltransferase

## Genes in the diagram
GPAM

## Metabolites
CDP-DG(20:2(11Z,14Z)/18:2(9Z,12Z)); Coenzyme A; Cytidine monophosphate; Cytidine triphosphate; Dihydroxyacetone phosphate; Glycerol 3-phosphate; Hydrogen Ion; LysoPA(14:0/0:0); NAD; NADH; PA(14:0/18:4(6Z,9Z,12Z,15Z)); PG(16:0/16:0); Phosphate; Pyrophosphate; Stearidonoyl-CoA; Tetradecanoyl-CoA ; Water

## Description
Cardiolipin (CL) is an important component of the inner mitochondrial membrane where it constitutes about 20% of the total lipid composition. It is essential for the optimal function of numerous enzymes that are involved in mitochondrial energy metabolism (Wikipedia). Cardiolipin biosynthesis occurs mainly in the mitochondria, but there also exists an alternative synthesis route for CDP-diacylglycerol that takes place in the endoplasmic reticulum. This second route may supplement this pathway. All membrane-localized enzymes are coloured dark green in the image. First, dihydroxyacetone phosphate (or glycerone phosphate) from glycolysis is used by the cytosolic enzyme glycerol-3-phosphate dehydrogenase [NAD(+)] to synthesize sn-glycerol 3-phosphate. Second, the mitochondrial outer membrane enzyme glycerol-3-phosphate acyltransferase esterifies an acyl-group to the sn-1 position of sn-glycerol 3-phosphate to form 1-acyl-sn-glycerol 3-phosphate (lysophosphatidic acid or LPA). Third, the enzyme 1-acyl-sn-glycerol-3-phosphate acyltransferase converts LPA into phosphatidic acid (PA or 1,2-diacyl-sn-glycerol 3-phosphate) by esterifying an acyl-group to the sn-2 position of the glycerol backbone. PA is then transferred to the inner mitochondrial membrane to continue cardiolipin synthesis. Fourth, magnesium-dependent phosphatidate cytidylyltransferase catalyzes the conversion of PA into CDP-diacylglycerol. Fifth, CDP-diacylglycerol--glycerol-3-phosphate 3-phosphatidyltransferase synthesizes phosphatidylglycerophosphate (PGP). Sixth, phosphatidylglycerophosphatase and protein-tyrosine phosphatase dephosphorylates PGP to form phosphatidylglycerol (PG). Last, cardiolipin synthase catalyzes the synthesis of cardiolipin by transferring a phosphatidyl group from a second CDP-diacylglycerol to PG. It requires a divalent metal cation cofactor.

## References
PMID 16678169, PMID 21173190, PMID 22409430, PMID 16460752, PMID 24549054, PMID 7772607, PMID 14702039, PMID 17974005